Fatty acid metabolism - Saccharomycodes ludwigii
KEGG pathway slud01212
Organism: Saccharomycodes ludwigii (Eukaryotes > Fungi > Ascomycetes > Saccharomycetes)
Projected from a reference pathway through KEGG orthologs, so not all of it need apply to this organism.
Class: Pathway map

Fatty acid biosynthesis, elongation (module M00083, complete in this genome):
(1) Acetyl-[acyl-carrier protein] + Malonyl-[acyl-carrier protein] => Acetoacetyl-[acp]. Acetyl-[acyl-carrier protein] + Malonyl-[acyl-carrier protein] <=> Acetoacetyl-[acp] + CO2 + Acyl-carrier protein (R04355, EC 2.3.1.179, 2.3.1.86). Catalysed by fatty acid synthase subunit alpha, fungi type: SCDLUD_001146, SCDLUD_002874; 3-oxoacyl-[acyl-carrier-protein] synthase II: SCDLUD_000347.
(2) Acetoacetyl-[acp] => (3R)-3-Hydroxybutanoyl-[acyl-carrier protein]. (3R)-3-Hydroxybutanoyl-[acyl-carrier protein] + NADP+ <=> Acetoacetyl-[acp] + NADPH + H+ (R04533, EC 2.3.1.86). Catalysed by fatty acid synthase subunit alpha, fungi type: SCDLUD_001146, SCDLUD_002874.
(3) (3R)-3-Hydroxybutanoyl-[acyl-carrier protein] => But-2-enoyl-[acyl-carrier protein]. (3R)-3-Hydroxybutanoyl-[acyl-carrier protein] <=> But-2-enoyl-[acyl-carrier protein] + H2O (R04428, EC 2.3.1.86, 4.2.1.-). Catalysed by fatty acid synthase subunit beta, fungi type: SCDLUD_004286; 3-hydroxyacyl-thioester dehydratase, fungi type: SCDLUD_004652.
(4) But-2-enoyl-[acyl-carrier protein] => Butyryl-[acp]. Butyryl-[acp] + NADP+ <=> But-2-enoyl-[acyl-carrier protein] + NADPH + H+ (R04430, EC 2.3.1.86, 1.3.1.-). Catalysed by fatty acid synthase subunit beta, fungi type: SCDLUD_004286; mitochondrial enoyl-[acyl-carrier protein] reductase / trans-2-enoyl-CoA reductase: SCDLUD_002402.
(5) Butyryl-[acp] + Malonyl-[acyl-carrier protein] => 3-Oxohexanoyl-[acp]. Butyryl-[acp] + Malonyl-[acyl-carrier protein] <=> 3-Oxohexanoyl-[acp] + CO2 + Acyl-carrier protein (R04952, EC 2.3.1.179, 2.3.1.86). Catalysed by fatty acid synthase subunit alpha, fungi type: SCDLUD_001146, SCDLUD_002874; 3-oxoacyl-[acyl-carrier-protein] synthase II: SCDLUD_000347.
(6) 3-Oxohexanoyl-[acp] => (3R)-3-Hydroxyhexanoyl-[acyl-carrier protein]. (3R)-3-Hydroxyhexanoyl-[acyl-carrier protein] + NADP+ <=> 3-Oxohexanoyl-[acp] + NADPH + H+ (R04953, EC 2.3.1.86). Catalysed by fatty acid synthase subunit alpha, fungi type: SCDLUD_001146, SCDLUD_002874.
(7) (3R)-3-Hydroxyhexanoyl-[acyl-carrier protein] => trans-Hex-2-enoyl-[acp]. (3R)-3-Hydroxyhexanoyl-[acyl-carrier protein] <=> trans-Hex-2-enoyl-[acp] + H2O (R04954, EC 2.3.1.86, 4.2.1.-). Catalysed by fatty acid synthase subunit beta, fungi type: SCDLUD_004286; 3-hydroxyacyl-thioester dehydratase, fungi type: SCDLUD_004652.
(8) trans-Hex-2-enoyl-[acp] => Hexanoyl-[acp]. Hexanoyl-[acp] + NADP+ <=> trans-Hex-2-enoyl-[acp] + NADPH + H+ (R04956, EC 2.3.1.86, 1.3.1.-). Catalysed by fatty acid synthase subunit beta, fungi type: SCDLUD_004286; mitochondrial enoyl-[acyl-carrier protein] reductase / trans-2-enoyl-CoA reductase: SCDLUD_002402.
(9) Hexanoyl-[acp] + Malonyl-[acyl-carrier protein] => 3-Oxooctanoyl-[acp]. Hexanoyl-[acp] + Malonyl-[acyl-carrier protein] <=> 3-Oxooctanoyl-[acp] + CO2 + Acyl-carrier protein (R04957, EC 2.3.1.179, 2.3.1.86). Catalysed by fatty acid synthase subunit alpha, fungi type: SCDLUD_001146, SCDLUD_002874; 3-oxoacyl-[acyl-carrier-protein] synthase II: SCDLUD_000347.
(10) 3-Oxooctanoyl-[acp] => (3R)-3-Hydroxyoctanoyl-[acyl-carrier protein]. (3R)-3-Hydroxyoctanoyl-[acyl-carrier protein] + NADP+ <=> 3-Oxooctanoyl-[acp] + NADPH + H+ (R04536, EC 2.3.1.86). Catalysed by fatty acid synthase subunit alpha, fungi type: SCDLUD_001146, SCDLUD_002874.
(11) (3R)-3-Hydroxyoctanoyl-[acyl-carrier protein] => trans-Oct-2-enoyl-[acp]. (3R)-3-Hydroxyoctanoyl-[acyl-carrier protein] <=> trans-Oct-2-enoyl-[acp] + H2O (R04537, EC 2.3.1.86, 4.2.1.-). Catalysed by fatty acid synthase subunit beta, fungi type: SCDLUD_004286; 3-hydroxyacyl-thioester dehydratase, fungi type: SCDLUD_004652.
(12) trans-Oct-2-enoyl-[acp] => Octanoyl-[acp]. Octanoyl-[acp] + NADP+ <=> trans-Oct-2-enoyl-[acp] + NADPH + H+ (R04959, EC 2.3.1.86, 1.3.1.-). Catalysed by fatty acid synthase subunit beta, fungi type: SCDLUD_004286; mitochondrial enoyl-[acyl-carrier protein] reductase / trans-2-enoyl-CoA reductase: SCDLUD_002402.
(13) Octanoyl-[acp] + Malonyl-[acyl-carrier protein] => 3-Oxodecanoyl-[acp]. Octanoyl-[acp] + Malonyl-[acyl-carrier protein] <=> 3-Oxodecanoyl-[acp] + CO2 + Acyl-carrier protein (R04960, EC 2.3.1.179, 2.3.1.86). Catalysed by fatty acid synthase subunit alpha, fungi type: SCDLUD_001146, SCDLUD_002874; 3-oxoacyl-[acyl-carrier-protein] synthase II: SCDLUD_000347.
(14) 3-Oxodecanoyl-[acp] => (3R)-3-Hydroxydecanoyl-[acyl-carrier protein]. (3R)-3-Hydroxydecanoyl-[acyl-carrier protein] + NADP+ <=> 3-Oxodecanoyl-[acp] + NADPH (R04534, EC 2.3.1.86). Catalysed by fatty acid synthase subunit alpha, fungi type: SCDLUD_001146, SCDLUD_002874.
(15) (3R)-3-Hydroxydecanoyl-[acyl-carrier protein] => trans-Dec-2-enoyl-[acp]. (3R)-3-Hydroxydecanoyl-[acyl-carrier protein] <=> trans-Dec-2-enoyl-[acp] + H2O (R04535, EC 2.3.1.86, 4.2.1.-). Catalysed by fatty acid synthase subunit beta, fungi type: SCDLUD_004286; 3-hydroxyacyl-thioester dehydratase, fungi type: SCDLUD_004652.
(16) trans-Dec-2-enoyl-[acp] => Decanoyl-[acp]. Decanoyl-[acp] + NADP+ <=> trans-Dec-2-enoyl-[acp] + NADPH + H+ (R04962, EC 2.3.1.86, 1.3.1.-). Catalysed by fatty acid synthase subunit beta, fungi type: SCDLUD_004286; mitochondrial enoyl-[acyl-carrier protein] reductase / trans-2-enoyl-CoA reductase: SCDLUD_002402.
(17) Decanoyl-[acp] + Malonyl-[acyl-carrier protein] => 3-Oxododecanoyl-[acp]. Decanoyl-[acp] + Malonyl-[acyl-carrier protein] <=> 3-Oxododecanoyl-[acp] + CO2 + Acyl-carrier protein (R04963, EC 2.3.1.179, 2.3.1.86). Catalysed by fatty acid synthase subunit alpha, fungi type: SCDLUD_001146, SCDLUD_002874; 3-oxoacyl-[acyl-carrier-protein] synthase II: SCDLUD_000347.
(18) 3-Oxododecanoyl-[acp] => (3R)-3-Hydroxydodecanoyl-[acyl-carrier protein]. (3R)-3-Hydroxydodecanoyl-[acyl-carrier protein] + NADP+ <=> 3-Oxododecanoyl-[acp] + NADPH + H+ (R04964, EC 2.3.1.86). Catalysed by fatty acid synthase subunit alpha, fungi type: SCDLUD_001146, SCDLUD_002874.
(19) (3R)-3-Hydroxydodecanoyl-[acyl-carrier protein] => trans-Dodec-2-enoyl-[acp]. (3R)-3-Hydroxydodecanoyl-[acyl-carrier protein] <=> trans-Dodec-2-enoyl-[acp] + H2O (R04965, EC 2.3.1.86, 4.2.1.-). Catalysed by fatty acid synthase subunit beta, fungi type: SCDLUD_004286; 3-hydroxyacyl-thioester dehydratase, fungi type: SCDLUD_004652.
(20) trans-Dodec-2-enoyl-[acp] => Dodecanoyl-[acyl-carrier protein]. Dodecanoyl-[acyl-carrier protein] + NADP+ <=> trans-Dodec-2-enoyl-[acp] + NADPH + H+ (R04725, EC 2.3.1.86, 1.3.1.-). Catalysed by fatty acid synthase subunit beta, fungi type: SCDLUD_004286; mitochondrial enoyl-[acyl-carrier protein] reductase / trans-2-enoyl-CoA reductase: SCDLUD_002402.
(21) Dodecanoyl-[acyl-carrier protein] + Malonyl-[acyl-carrier protein] => 3-Oxotetradecanoyl-[acp]. Dodecanoyl-[acyl-carrier protein] + Malonyl-[acyl-carrier protein] <=> 3-Oxotetradecanoyl-[acp] + CO2 + Acyl-carrier protein (R04726, EC 2.3.1.179, 2.3.1.86). Catalysed by fatty acid synthase subunit alpha, fungi type: SCDLUD_001146, SCDLUD_002874; 3-oxoacyl-[acyl-carrier-protein] synthase II: SCDLUD_000347.
(22) 3-Oxotetradecanoyl-[acp] => (3R)-3-Hydroxytetradecanoyl-[acyl-carrier protein]. (3R)-3-Hydroxytetradecanoyl-[acyl-carrier protein] + NADP+ <=> 3-Oxotetradecanoyl-[acp] + NADPH + H+ (R04566, EC 2.3.1.86). Catalysed by fatty acid synthase subunit alpha, fungi type: SCDLUD_001146, SCDLUD_002874.
(23) (3R)-3-Hydroxytetradecanoyl-[acyl-carrier protein] => trans-Tetradec-2-enoyl-[acp]. (3R)-3-Hydroxytetradecanoyl-[acyl-carrier protein] <=> trans-Tetradec-2-enoyl-[acp] + H2O (R04568, EC 2.3.1.86, 4.2.1.-). Catalysed by fatty acid synthase subunit beta, fungi type: SCDLUD_004286; 3-hydroxyacyl-thioester dehydratase, fungi type: SCDLUD_004652.
(24) trans-Tetradec-2-enoyl-[acp] => Tetradecanoyl-[acp]. Tetradecanoyl-[acp] + NADP+ <=> trans-Tetradec-2-enoyl-[acp] + NADPH + H+ (R04967, EC 2.3.1.86, 1.3.1.-). Catalysed by fatty acid synthase subunit beta, fungi type: SCDLUD_004286; mitochondrial enoyl-[acyl-carrier protein] reductase / trans-2-enoyl-CoA reductase: SCDLUD_002402.
(25) Tetradecanoyl-[acp] + Malonyl-[acyl-carrier protein] => 3-Oxohexadecanoyl-[acp]. Tetradecanoyl-[acp] + Malonyl-[acyl-carrier protein] <=> 3-Oxohexadecanoyl-[acp] + CO2 + Acyl-carrier protein (R04968, EC 2.3.1.179, 2.3.1.86). Catalysed by fatty acid synthase subunit alpha, fungi type: SCDLUD_001146, SCDLUD_002874; 3-oxoacyl-[acyl-carrier-protein] synthase II: SCDLUD_000347.
(26) 3-Oxohexadecanoyl-[acp] => (3R)-3-Hydroxypalmitoyl-[acyl-carrier protein]. (3R)-3-Hydroxypalmitoyl-[acyl-carrier protein] + NADP+ <=> 3-Oxohexadecanoyl-[acp] + NADPH + H+ (R04543, EC 2.3.1.86). Catalysed by fatty acid synthase subunit alpha, fungi type: SCDLUD_001146, SCDLUD_002874.
(27) (3R)-3-Hydroxypalmitoyl-[acyl-carrier protein] => trans-Hexadec-2-enoyl-[acp]. (3R)-3-Hydroxypalmitoyl-[acyl-carrier protein] <=> trans-Hexadec-2-enoyl-[acp] + H2O (R04544, EC 2.3.1.86, 4.2.1.-). Catalysed by fatty acid synthase subunit beta, fungi type: SCDLUD_004286; 3-hydroxyacyl-thioester dehydratase, fungi type: SCDLUD_004652.
(28) trans-Hexadec-2-enoyl-[acp] => Hexadecanoyl-[acp]. Hexadecanoyl-[acp] + NADP+ <=> trans-Hexadec-2-enoyl-[acp] + NADPH + H+ (R04970, EC 2.3.1.86, 1.3.1.-). Catalysed by fatty acid synthase subunit beta, fungi type: SCDLUD_004286; mitochondrial enoyl-[acyl-carrier protein] reductase / trans-2-enoyl-CoA reductase: SCDLUD_002402.

Fatty acid biosynthesis, initiation (module M00082, complete in this genome):
(1) Acetyl-CoA => Malonyl-CoA. ATP + Acetyl-CoA + HCO3- <=> ADP + Orthophosphate + Malonyl-CoA (R00742, EC 6.4.1.2). Catalysed by acetyl-CoA carboxylase / biotin carboxylase 1: SCDLUD_001209.
(2) Malonyl-CoA => Malonyl-[acyl-carrier protein]. Malonyl-CoA + Acyl-carrier protein <=> CoA + Malonyl-[acyl-carrier protein] (R01626, EC 2.3.1.86). Catalysed by fatty acid synthase subunit beta, fungi type: SCDLUD_004286.
(3) From the substrate of step 1: Acetyl-CoA => Acetyl-[acyl-carrier protein]. Acetyl-CoA + Acyl-carrier protein <=> CoA + Acetyl-[acyl-carrier protein] (R01624, EC 2.3.1.86). Catalysed by fatty acid synthase subunit beta, fungi type: SCDLUD_004286.
(4) Acetyl-[acyl-carrier protein] + Malonyl-[acyl-carrier protein] => Acetoacetyl-[acp]. Reaction R04355 (SCDLUD_001146, SCDLUD_002874, SCDLUD_000347), as in step 1 of module M00083.

Further reactions:
  3-Oxohexanoyl-CoA <=> Butanoyl-CoA + Acetyl-CoA. Acetyl-CoA + Butanoyl-CoA <=> CoA + 3-Oxohexanoyl-CoA (R01177, EC 2.3.1.9). Catalysed by acetyl-CoA C-acetyltransferase: SCDLUD_001947.
  Acetoacetyl-CoA <=> Acetyl-CoA. 2 Acetyl-CoA <=> CoA + Acetoacetyl-CoA (R00238, EC 2.3.1.9). Catalysed by acetyl-CoA C-acetyltransferase: SCDLUD_001947.
  trans-Hex-2-enoyl-CoA => Hexanoyl-CoA. trans-Hex-2-enoyl-CoA + NADPH + H+ <=> Hexanoyl-CoA + NADP+ (R06985, EC 1.3.1.38). Catalysed by mitochondrial enoyl-[acyl-carrier protein] reductase / trans-2-enoyl-CoA reductase: SCDLUD_002402.
  trans-Oct-2-enoyl-CoA => Octanoyl-CoA. Octanoyl-CoA + NADP+ <=> trans-Oct-2-enoyl-CoA + NADPH + H+ (R03776, EC 1.3.1.38). Catalysed by mitochondrial enoyl-[acyl-carrier protein] reductase / trans-2-enoyl-CoA reductase: SCDLUD_002402.
  trans-Dec-2-enoyl-CoA => Decanoyl-CoA. Decanoyl-CoA + NADP+ <=> trans-Dec-2-enoyl-CoA + NADPH + H+ (R04753, EC 1.3.1.38). Catalysed by mitochondrial enoyl-[acyl-carrier protein] reductase / trans-2-enoyl-CoA reductase: SCDLUD_002402.
  2-trans-Dodecenoyl-CoA => Lauroyl-CoA. Lauroyl-CoA + NADP+ <=> 2-trans-Dodecenoyl-CoA + NADPH + H+ (R03856, EC 1.3.1.38). Catalysed by mitochondrial enoyl-[acyl-carrier protein] reductase / trans-2-enoyl-CoA reductase: SCDLUD_002402.
  trans-Tetradec-2-enoyl-CoA => Tetradecanoyl-CoA. Tetradecanoyl-CoA + NADP+ <=> trans-Tetradec-2-enoyl-CoA + NADPH + H+ (R03989, EC 1.3.1.38). Catalysed by mitochondrial enoyl-[acyl-carrier protein] reductase / trans-2-enoyl-CoA reductase: SCDLUD_002402.
  trans-Hexadec-2-enoyl-CoA => Palmitoyl-CoA. Palmitoyl-CoA + NADP+ <=> trans-Hexadec-2-enoyl-CoA + NADPH + H+ (R01278, EC 1.3.1.38). Catalysed by mitochondrial enoyl-[acyl-carrier protein] reductase / trans-2-enoyl-CoA reductase: SCDLUD_002402.
  Hexadecanoic acid => Palmitoyl-CoA. ATP + Hexadecanoic acid + CoA <=> AMP + Palmitoyl-CoA + Diphosphate (R01280, EC 6.2.1.3). Catalysed by long-chain-fatty-acid---CoA ligase: SCDLUD_000733.
  Hexadecanoyl-[acp] => 3-Oxostearoyl-[acp]. Hexadecanoyl-[acp] + Malonyl-[acyl-carrier protein] <=> 3-Oxostearoyl-[acp] + Acyl-carrier protein + CO2 (R07762, EC 2.3.1.179, 2.3.1.199). Catalysed by 3-oxoacyl-[acyl-carrier-protein] synthase II: SCDLUD_000347; fatty acid elongase 2: SCDLUD_004033; fatty acid elongase 3: SCDLUD_004221.
  Hexadecanoyl-[acp] => Palmitoyl-CoA. Hexadecanoyl-[acp] + CoA <=> Palmitoyl-CoA + Acyl-carrier protein (R10700, EC 2.3.1.86). Catalysed by fatty acid synthase subunit beta, fungi type: SCDLUD_004286.
  Palmitoyl-CoA => 3-Oxostearoyl-CoA. Malonyl-CoA + Palmitoyl-CoA <=> 3-Oxostearoyl-CoA + CoA + CO2 (R07758, EC 2.3.1.199). Catalysed by fatty acid elongase 2: SCDLUD_004033; fatty acid elongase 3: SCDLUD_004221.
  3-Oxostearoyl-CoA => 3-Hydroxyoctadecanoyl-CoA. 3-Oxostearoyl-CoA + NADPH + H+ <=> 3-Hydroxyoctadecanoyl-CoA + NADP+ (R07759, EC 1.1.1.330). Catalysed by 17beta-estradiol 17-dehydrogenase / very-long-chain 3-oxoacyl-CoA reductase: SCDLUD_001986.
  3-Hydroxyoctadecanoyl-CoA => (2E)-Octadecenoyl-CoA. 3-Hydroxyoctadecanoyl-CoA <=> (2E)-Octadecenoyl-CoA + H2O (R07760, EC 4.2.1.134). Catalysed by very-long-chain (3R)-3-hydroxyacyl-CoA dehydratase: SCDLUD_003669.
  (2E)-Octadecenoyl-CoA => Stearoyl-CoA. (2E)-Octadecenoyl-CoA + NADPH + H+ <=> Stearoyl-CoA + NADP+ (R07761, EC 1.3.1.93). Catalysed by very-long-chain enoyl-CoA reductase: SCDLUD_002395.
  Links Stearoyl-CoA and Oleoyl-CoA. Stearoyl-CoA + 2 Ferrocytochrome b5 + Oxygen + 2 H+ <=> Oleoyl-CoA + 2 Ferricytochrome b5 + 2 H2O (R02222, EC 1.14.19.1). Catalysed by stearoyl-CoA desaturase (Delta-9 desaturase): SCDLUD_000970.

Modules complete in this genome:
  beta-Oxidation, acyl-CoA synthesis (M00086)
  Fatty acid elongation in endoplasmic reticulum (M00415)
  Fatty acid biosynthesis, initiation (M00082)
  Fatty acid biosynthesis, elongation (M00083)
